Nucleotide metabolism - Fodinisporobacter ferrooxydans
KEGG pathway ffe01232
Organism: Fodinisporobacter ferrooxydans (Prokaryotes > Bacteria > Bacilli > Fodinisporobacter)
Projected from a reference pathway through KEGG orthologs, so not all of it need apply to this organism.
Only part of this genome's gene assignments is listed here.
Class: Pathway map

## Guanine ribonucleotide biosynthesis, IMP => GDP,GTP (module M00050, complete in this genome)
Step 1: IMP => Xanthosine 5'-phosphate. IMP + NAD+ + H2O <=> Xanthosine 5'-phosphate + NADH + H+ (R01130, EC 1.1.1.205). Catalysed by IMP dehydrogenase: guaB (LSG31_05845).
Step 2: Xanthosine 5'-phosphate => GMP. ATP + Xanthosine 5'-phosphate + Ammonia <=> AMP + Diphosphate + GMP (R01230, EC 6.3.5.2). Catalysed by GMP synthase (glutamine-hydrolysing): guaA (LSG31_08675). Alternatively: ATP + Xanthosine 5'-phosphate + L-Glutamine + H2O <=> AMP + Diphosphate + GMP + L-Glutamate (R01231, EC 6.3.5.2). Catalysed by GMP synthase (glutamine-hydrolysing): guaA.
Step 3: GMP <=> GDP. ATP + GMP <=> ADP + GDP (R00332, EC 2.7.4.8). Catalysed by guanylate kinase: gmk (LSG31_14895).
Step 4: GDP <=> GTP. ATP + GDP <=> ADP + GTP (R00330, EC 2.7.4.6). Catalysed by nucleoside-diphosphate kinase: ndk (LSG31_17880).

## Adenine ribonucleotide biosynthesis, IMP => ADP,ATP (module M00049, complete in this genome)
Step 1: IMP => N6-(1,2-Dicarboxyethyl)-AMP. Reaction R01135.
Step 2: N6-(1,2-Dicarboxyethyl)-AMP => AMP. N6-(1,2-Dicarboxyethyl)-AMP <=> Fumarate + AMP (R01083, EC 4.3.2.2). Catalysed by adenylosuccinate lyase: purB (LSG31_08695).
Step 3: AMP <=> ADP. Reaction R00127 or R00333.
Step 4: ADP <=> ATP. ATP + NDP <=> ADP + Nucleoside triphosphate (R00331, EC 2.7.4.6). Catalysed by nucleoside-diphosphate kinase: ndk.

## Deoxyribonucleotide biosynthesis, ADP/GDP/CDP/UDP => dATP/dGTP/dCTP/dUTP (module M00053, partly present)
Step 1: ADP => dADP. Reaction R02017.
Step 2: dADP <=> dATP. ATP + dADP <=> ADP + dATP (R01137, EC 2.7.4.6). Catalysed by nucleoside-diphosphate kinase: ndk.
Step 3: New starting compound: GDP => dGDP. Reaction R02019.
Step 4: dGDP <=> dGTP. ATP + dGDP <=> ADP + dGTP (R01857, EC 2.7.4.6). Catalysed by nucleoside-diphosphate kinase: ndk.
Step 5: New starting compound: CDP => dCDP. Reaction R02024.
Step 6: dCDP <=> dCTP. ATP + dCDP <=> ADP + dCTP (R02326, EC 2.7.4.6). Catalysed by nucleoside-diphosphate kinase: ndk.
Step 7: New starting compound: UDP <=> dUDP. Reaction R02018.
Step 8: dUDP <=> dUTP. ATP + dUDP <=> ADP + dUTP (R02331, EC 2.7.4.6). Catalysed by nucleoside-diphosphate kinase: ndk.

## Pyrimidine deoxyribonucleotide biosynthesis, UDP => dTTP (module M00938, partly present)
Step 1: UDP <=> dUDP. Reaction R02018.
Step 2: dUDP <=> dUTP. Reaction R02331 (ndk), as in step 8 of module M00053.
Step 3: dUTP => dUMP. dUTP + H2O <=> dUMP + Diphosphate (R02100, EC 3.6.1.23). Catalysed by dUTP diphosphatase: dut (LSG31_16065).
Step 4: dUMP => dTMP. Reaction R02101 or R06613.
Step 5: dTMP => dTDP. ATP + dTMP <=> ADP + dTDP (R02094, EC 2.7.4.9). Catalysed by dTMP kinase: tmk (LSG31_05980).
Step 6: dTDP <=> dTTP. ATP + dTDP <=> ADP + dTTP (R02093, EC 2.7.4.6). Catalysed by nucleoside-diphosphate kinase: ndk.

## Adenine ribonucleotide degradation, AMP => Urate (module M00958, partly present)
Step 1: AMP => IMP. Reaction R00181.
Step 2: IMP => Inosine. IMP + H2O <=> Inosine + Orthophosphate (R01126, EC 3.1.3.5). Catalysed by 5'/3'-nucleotidase: surE (LSG31_17630).
Step 3: From the substrate of step 1: AMP => Adenosine. AMP + H2O <=> Adenosine + Orthophosphate (R00183, EC 3.1.3.5). Catalysed by 5'/3'-nucleotidase: surE.
Step 4: Adenosine => Inosine. Adenosine + H2O <=> Inosine + Ammonia (R01560, EC 3.5.4.4). Catalysed by purine-nucleoside/S-methyl-5'-thioadenosine phosphorylase / adenosine deaminase: pgeF (LSG31_14745).
Step 5: Inosine <=> Hypoxanthine. Inosine + Orthophosphate <=> Hypoxanthine + alpha-D-Ribose 1-phosphate (R01863, EC 2.4.2.1). Catalysed by purine-nucleoside/S-methyl-5'-thioadenosine phosphorylase / adenosine deaminase: pgeF.
Step 6: Hypoxanthine => Xanthine. Reaction R01768 or R01769.
Step 7: Xanthine => Urate. Reaction R02103 or R02107.

## Pyrimidine ribonucleotide biosynthesis, UMP => UDP/UTP,CDP/CTP (module M00052, partly present)
Step 1: UMP <=> UDP. ATP + UMP <=> ADP + UDP (R00158, EC 2.7.4.22). Catalysed by uridylate kinase: pyrH (LSG31_15965).
Step 2: UDP <=> UTP. ATP + UDP <=> ADP + UTP (R00156, EC 2.7.4.6). Catalysed by nucleoside-diphosphate kinase: ndk.
Step 3: UTP => CTP. Reaction R00571 or R00573.
Step 4: CTP <=> CDP. ATP + CDP <=> ADP + CTP (R00570, EC 2.7.4.6). Catalysed by nucleoside-diphosphate kinase: ndk.

## Guanine ribonucleotide degradation, GMP => Urate (module M00959, partly present)
Step 1: GMP => Guanosine. GMP + H2O <=> Guanosine + Orthophosphate (R01227, EC 3.1.3.5). Catalysed by 5'/3'-nucleotidase: surE.
Step 2: Guanosine <=> Guanine. Guanosine + Orthophosphate <=> Guanine + alpha-D-Ribose 1-phosphate (R02147, EC 2.4.2.1). Catalysed by purine-nucleoside/S-methyl-5'-thioadenosine phosphorylase / adenosine deaminase: pgeF.
Step 3: Guanine => Xanthine. Reaction R01676.
Step 4: Xanthine => Urate. Reaction R02103 or R02107.

## Further reactions
Hypoxanthine => IMP. IMP + Diphosphate <=> Hypoxanthine + 5-Phospho-alpha-D-ribose 1-diphosphate (R01132, EC 2.4.2.8). Catalysed by hypoxanthine phosphoribosyltransferase: hpt (LSG31_06235).
dGMP => Deoxyguanosine. dGMP + H2O <=> Deoxyguanosine + Orthophosphate (R01968, EC 3.1.3.5). Catalysed by 5'/3'-nucleotidase: surE.
Guanine => GMP. GMP + Diphosphate <=> Guanine + 5-Phospho-alpha-D-ribose 1-diphosphate (R01229, EC 2.4.2.8). Catalysed by hypoxanthine phosphoribosyltransferase: hpt.
dGMP <=> dGDP. ATP + dGMP <=> ADP + dGDP (R02090, EC 2.7.4.8). Catalysed by guanylate kinase: gmk.
Uracil => UMP. UMP + Diphosphate <=> Uracil + 5-Phospho-alpha-D-ribose 1-diphosphate (R00966, EC 2.4.2.9). Catalysed by uracil phosphoribosyltransferase: upp (LSG31_04885); pyrimidine operon attenuation protein / uracil phosphoribosyltransferase: pyrR (LSG31_14805).
UMP => Uridine. UMP + H2O <=> Uridine + Orthophosphate (R00963, EC 3.1.3.5). Catalysed by 5'/3'-nucleotidase: surE.
CMP => Cytidine. CMP + H2O <=> Cytidine + Orthophosphate (R00511, EC 3.1.3.5). Catalysed by 5'/3'-nucleotidase: surE.
CMP <=> CDP. ATP + CMP <=> ADP + CDP (R00512, EC 2.7.4.25). Catalysed by CMP/dCMP kinase: cmk (LSG31_17970).
dUMP => dUDP. ATP + dUMP <=> ADP + dUDP (R02098, EC 2.7.4.9). Catalysed by dTMP kinase: tmk.
dUMP => Deoxyuridine. dUMP + H2O <=> Deoxyuridine + Orthophosphate (R02102, EC 3.1.3.5). Catalysed by 5'/3'-nucleotidase: surE.
dCMP => Deoxycytidine. dCMP + H2O <=> Deoxycytidine + Orthophosphate (R01664, EC 3.1.3.5). Catalysed by 5'/3'-nucleotidase: surE.
dCMP <=> dCDP. ATP + dCMP <=> ADP + dCDP (R01665, EC 2.7.4.25). Catalysed by CMP/dCMP kinase: cmk.
dTMP => Thymidine. dTMP + H2O <=> Thymidine + Orthophosphate (R01569, EC 3.1.3.5). Catalysed by 5'/3'-nucleotidase: surE.
Adenosine <=> Adenine. Adenosine + Orthophosphate <=> Adenine + alpha-D-Ribose 1-phosphate (R01561, EC 2.4.2.1). Catalysed by purine-nucleoside/S-methyl-5'-thioadenosine phosphorylase / adenosine deaminase: pgeF.
Xanthine => Xanthosine 5'-phosphate. Xanthosine 5'-phosphate + Diphosphate <=> Xanthine + 5-Phospho-alpha-D-ribose 1-diphosphate (R02142, EC 2.4.2.8). Catalysed by hypoxanthine phosphoribosyltransferase: hpt.
Xanthosine 5'-phosphate => Xanthosine. Xanthosine 5'-phosphate + H2O <=> Xanthosine + Orthophosphate (R02719, EC 3.1.3.5). Catalysed by 5'/3'-nucleotidase: surE.
dIDP <=> dITP. ATP + dIDP <=> ADP + dITP (R03530, EC 2.7.4.6). Catalysed by nucleoside-diphosphate kinase: ndk.
2'-Deoxyinosine 5'-phosphate => Deoxyinosine. 2'-Deoxyinosine 5'-phosphate + H2O <=> Deoxyinosine + Orthophosphate (R12958, EC 3.1.3.5). Catalysed by 5'/3'-nucleotidase: surE.
IDP <=> ITP. ATP + IDP <=> ADP + ITP (R00722, EC 2.7.4.6). Catalysed by nucleoside-diphosphate kinase: ndk.
dAMP => Deoxyadenosine. dAMP + H2O <=> Deoxyadenosine + Orthophosphate (R02088, EC 3.1.3.5). Catalysed by 5'/3'-nucleotidase: surE.

## Modules complete in this genome
Adenine ribonucleotide biosynthesis, IMP => ADP,ATP (M00049)
Guanine ribonucleotide biosynthesis, IMP => GDP,GTP (M00050)
